Heme synthesis in Bacillus cereus F
Subsystem of AGORA2 Bacillus cereus F, a genome-scale metabolic model of Bacillus cereus F, version 2.01. It holds 10 reactions and 15 genes.

reaction | equation | compartment | EC | gene rule | PMID
glutamate-1-semialdehyde aminotransferase | L-Glutamate 1-semialdehyde <-> 5-Amino-4-oxopentanoate | cytosol | 5.4.3.8 | MW1_RS22370 or MW1_RS02435 | -
Porphobilinogen Synthase | 2 5-Amino-4-oxopentanoate -> 2 Water + proton + Porphobilinogen | cytosol | 4.2.1.24 | MW1_RS22375 | -
Hydroxymethylbilane Synthase | Water + 4 Porphobilinogen -> Hydroxymethylbilane + 4 Ammonium | cytosol | 2.5.1.61, 4.3.1.8 | MW1_RS22385 | -
Uroporphyrinogen-Iii Synthase | Hydroxymethylbilane -> Water + Uroporphyrinogen III | cytosol | 4.2.1.75 | (MW1_RS22380 or WP_016718604.1) or (WP_000598132.1 or MW1_RS11580) | -
Uroporphyrinogen Decarboxylase (Uroporphyrinogen Iii) | 4 proton + Uroporphyrinogen III -> 4 Carbon dioxide + Coproporphyrinogen III | cytosol | 4.1.1.37 | MW1_RS05295 | -
Coproporphyrinogen Oxidase (O2 Required) | Coproporphyrinogen III + 2 proton + O2 -> 2 Carbon dioxide + 2 Water + Protoporphyrinogen IX | cytosol | 1.3.3.3 | MW1_RS21365 | -
protoporphyrin hydrolase | 3 O2 + 2 Protoporphyrinogen IX -> 6 Water + 2 Protoporphyrin | cytosol | 1.3.3.4 | MW1_RS12000 or MW1_RS05305 | -
Ferrochelatase, Cytosol | Fe2+ + Protoporphyrin -> 2 proton + Protoheme | cytosol | - | MW1_RS06075 or MW1_RS05300 | -
Heme O synthase | Farnesyl diphosphate + Water + Protoheme -> Heme O + Diphosphate | cytosol | 2.5.1.- | MW1_RS19490 | -
uroporphyrinogen decarboxylase (uroporphyrinogen I) | UroporphyrinogenI + 4 proton -> 4 Carbon dioxide + Coproporphyrinogen I | cytosol | 4.1.1.37 | MW1_RS05295 | -